Pseudomonas putida KT2440 SEED model (ModelSEED/ProjectNotebooks): Synthesis and degradation of ketone bodies
Organism: Pseudomonas putida KT2440
3 reactions and 4 genes.
The model file names no subsystems; reactions are grouped by the subsystem or pathway that their identifiers have in BiGG, VMH, KEGG or MetaCyc, so a group may be only a fragment of its pathway.

1. (R)-3-Hydroxybutanoate:NAD+ oxidoreductase, EC 1.1.1.30
   NAD + (R)-3-Hydroxybutanoate <-> NADH + H+ + Acetoacetate  (cytosol)
   Genes: peg.3047

2. Succinyl-CoA:3-oxo-acid CoA-transferase, EC 2.8.3.5
   Succinyl-CoA + Acetoacetate -> Succinate + Acetoacetyl-CoA  (cytosol)
   Genes: peg.3096 and peg.3097

3. (S)-3-Hydroxy-3-methylglutaryl-CoA acetoacetate-lyase, EC 4.1.3.4
   HMG-CoA -> Acetyl-CoA + Acetoacetate  (cytosol)
   Genes: peg.3507

Genes: peg.3047, peg.3507, peg.3096, peg.3097